AGORA 1.03 Bifidobacterium bifidum BGN4: Pentose phosphate pathway
Organism: Bifidobacterium bifidum BGN4
12 reactions and 10 genes.

1. Sedoheptulose 1,7-bisphosphate D-glyceraldehyde-3-phosphate-lyase, EC 4.1.2, 4.1.2.13
   Sedoheptulose 1,7-bisphosphate <-> Dihydroxyacetone phosphate + D-Erythrose 4-phosphate  (cytosol)
   Genes: 484020.6.peg.136

2. Transaldolase, EC 2.2.1.2
   Glyceraldehyde 3-phosphate + Sedoheptulose 7-phosphate <-> D-Erythrose 4-phosphate + D-Fructose 6-phosphate  (cytosol)
   Genes: 484020.6.peg.967

3. Transketolase, EC 2.2.1.1
   D-Erythrose 4-phosphate + D-xylulose 5-phosphate(2-) <-> D-Fructose 6-phosphate + Glyceraldehyde 3-phosphate  (cytosol)
   Genes: 484020.6.peg.966

4. phosphoketolase
   phosphate + D-xylulose 5-phosphate(2-) <-> Acetyl phosphate + Glyceraldehyde 3-phosphate + H2O  (cytosol)

5. Transketolase, EC 2.2.1.1
   alpha-D-Ribose 5-phosphate + D-xylulose 5-phosphate(2-) <-> Glyceraldehyde 3-phosphate + Sedoheptulose 7-phosphate  (cytosol)
   Genes: 484020.6.peg.966

6. beta-D-Glucose-6-phosphateNADP+ 1-oxoreductase, EC 1.1.1.363, 1.1.1.49
   beta-D-glucose 6-phosphate + NADP+ <-> 6-phospho-D-glucono-1,5-lactone + H+ + NADPH  (cytosol)
   Genes: 484020.6.peg.1502

7. Glucose 6-Phosphate Dehydrogenase, EC 1.1.1.363, 1.1.1.49
   D-Glucose 6-phosphate + NADP+ <-> 6-phospho-D-glucono-1,5-lactone + H+ + NADPH  (cytosol)
   Genes: 484020.6.peg.1502

8. 6-Phosphogluconolactonase, EC 3.1.1.31
   6-phospho-D-glucono-1,5-lactone + H2O -> 6-Phospho-D-gluconate + H+  (cytosol)
   Genes: 484020.6.peg.1500

9. Phosphogluconate Dehydrogenase, EC 1.1.1.351, 1.1.1.44
   6-Phospho-D-gluconate + NADP+ -> CO2 + NADPH + D-ribulose 5-phosphate(2-)  (cytosol)
   Genes: 484020.6.peg.1499

10. Ribulose 5-Phosphate 3-Epimerase, EC 5.1.3.1
   D-ribulose 5-phosphate(2-) <-> D-xylulose 5-phosphate(2-)  (cytosol)
   Genes: 484020.6.peg.936

11. Ribose-5-Phosphate Isomerase, EC 5.3.1.6
   alpha-D-Ribose 5-phosphate <-> D-ribulose 5-phosphate(2-)  (cytosol)
   Genes: 484020.6.peg.1518

12. Phosphoribosylpyrophosphate Synthetase, EC 2.7.6.1
   ATP + alpha-D-Ribose 5-phosphate <-> AMP + H+ + 5-Phospho-alpha-D-ribose 1-diphosphate  (cytosol)
   Genes: 484020.6.peg.257 or 484020.6.peg.1070

Genes: 484020.6.peg.136, 484020.6.peg.1502, 484020.6.peg.1499, 484020.6.peg.1500, 484020.6.peg.257, 484020.6.peg.1070, 484020.6.peg.936, 484020.6.peg.1518, 484020.6.peg.967, 484020.6.peg.966